Cardiolipin Biosynthesis CL(i-14:0/19:0/i-20:0/25:0) (PW247484)

Organism: Homo sapiens
Category: Metabolic

Reactions among these elements
1. Dihydroxyacetone phosphate + NADH => Glycerol 3-phosphate + NAD; enzyme: Glycerol-3-phosphate dehydrogenase [NAD(+)], cytoplasmic (GPD1)
2. Isotetradecanoyl-CoA + Glycerol 3-phosphate => Coenzyme A + LysoPA(i-14:0/0:0); enzyme: Glycerol-3-phosphate acyltransferase (GPAM)

Proteins
Glycerol-3-phosphate dehydrogenase [NAD(+)], cytoplasmic (GPD1, P21695); 1-Acyl-sn-glycerol-3-phosphate acyltransferase epsilon (AGPAT5, Q9NUQ2); Phosphatidate cytidylyltransferase 2 (CDS2, O95674); CDP-diacylglycerol--glycerol-3-phosphate 3-phosphatidyltransferase, mitochondrial (PGS1, Q32NB8); Phosphatidylglycerophosphatase and protein-tyrosine phosphatase 1 (PTPMT1, Q8WUK0); Cardiolipin synthase (CRLS1, Q9UJA2); Glycerol-3-phosphate acyltransferase

Genes in the diagram
GPAM

Metabolites
Coenzyme A; Cytidine monophosphate; Cytidine triphosphate; Dihydroxyacetone phosphate; Glycerol 3-phosphate; Hydrogen Ion; Isotetradecanoyl-CoA; LysoPA(i-14:0/0:0); NAD; NADH; Nonadecanoyl-CoA; PG(16:0/16:0); Phosphate; Pyrophosphate; Water

Summary
Cardiolipin (CL) is an important component of the inner mitochondrial membrane where it constitutes about 20% of the total lipid composition. It is essential for the optimal function of numerous enzymes that are involved in mitochondrial energy metabolism (Wikipedia). Cardiolipin biosynthesis occurs mainly in the mitochondria, but there also exists an alternative synthesis route for CDP-diacylglycerol that takes place in the endoplasmic reticulum. This second route may supplement this pathway. All membrane-localized enzymes are coloured dark green in the image. First, dihydroxyacetone phosphate (or glycerone phosphate) from glycolysis is used by the cytosolic enzyme glycerol-3-phosphate dehydrogenase [NAD(+)] to synthesize sn-glycerol 3-phosphate. Second, the mitochondrial outer membrane enzyme glycerol-3-phosphate acyltransferase esterifies an acyl-group to the sn-1 position of sn-glycerol 3-phosphate to form 1-acyl-sn-glycerol 3-phosphate (lysophosphatidic acid or LPA). Third, the enzyme 1-acyl-sn-glycerol-3-phosphate acyltransferase converts LPA into phosphatidic acid (PA or 1,2-diacyl-sn-glycerol 3-phosphate) by esterifying an acyl-group to the sn-2 position of the glycerol backbone. PA is then transferred to the inner mitochondrial membrane to continue cardiolipin synthesis. Fourth, magnesium-dependent phosphatidate cytidylyltransferase catalyzes the conversion of PA into CDP-diacylglycerol. Fifth, CDP-diacylglycerol--glycerol-3-phosphate 3-phosphatidyltransferase synthesizes phosphatidylglycerophosphate (PGP). Sixth, phosphatidylglycerophosphatase and protein-tyrosine phosphatase dephosphorylates PGP to form phosphatidylglycerol (PG). Last, cardiolipin synthase catalyzes the synthesis of cardiolipin by transferring a phosphatidyl group from a second CDP-diacylglycerol to PG. It requires a divalent metal cation cofactor.

References
PMID 16678169, PMID 21173190, PMID 22409430, PMID 16460752